One subsystem of 1054460.4 (emmamglass/ProbioticsAndWomensHealth), a genome-scale metabolic model of Streptococcus pseudopneumoniae IS7493: 3 reactions and 4 genes.
The model file names no subsystems; reactions are grouped by the subsystem or pathway that their identifiers have in BiGG, VMH, KEGG or MetaCyc, so a group may be only a fragment of its pathway.
Gene identifiers with a prefix, such as std:SPPN_09640, appear to be sequence matches in KEGG and can belong to other species.

- L-Glutamate <=> D-Glutamate in the cytosol. Glutamate Racemase (EC 5.1.1.3), encoded by std:SPPN_09640.
- UDP-N-acetylmuramoyl-L-alanine + ATP + D-Glutamate => UDP-N-acetylmuramoyl-L-alanyl-D-glutamate + ADP + Phosphate + H+ in the cytosol. UDP-N-acetylmuramoyl-L-alanine:D-glutamate ligase(ADP-forming) (EC 6.3.2.9), encoded by std:SPPN_03580.
- UDP-MurNAc + ATP + L-Alanine => ADP + UDP-N-acetylmuramoyl-L-alanine + Phosphate + H+ in the cytosol. UDP-N-acetylmuramate:L-alanine ligase (ADP-forming) (EC 6.3.2.8), encoded by std:SPPN_07460 or mfv:Mfer_0336.

Subsystem: D-Glutamine and D-glutamate metabolism